One subsystem of GCF_001421785 (apachecolab/GEM-Generation-Pipeline), a genome-scale metabolic model of an organism or community that the file does not name: 4 reactions and 5 genes.
The model file names no subsystems; reactions are grouped by the subsystem or pathway that their identifiers have in BiGG, VMH, KEGG or MetaCyc, so a group may be only a fragment of its pathway.

- 3-(4-Hydroxyphenyl)pyruvate + O2 → CO2 + Homogentisate in the cytosol. 4 Hydroxyphenylpyruvateoxygen oxidoreductase (EC 1.13.11.27), encoded by WP_056424109.1.
- Homogentisate + O2 → 4 Maleylacetoacetate + H+ in the cytosol. Homogentisateoxygen 1 2 oxidoreductase  decyclizing (EC 1.13.11.5), encoded by WP_056424107.1.
- 4 Maleylacetoacetate → 4 Fumarylacetoacetate in the cytosol. Maleylacetoacetate isomerase (EC 5.2.1.2), encoded by WP_056426882.1 or WP_056426959.1 or WP_056428785.1.
- 4 Fumarylacetoacetate + H2O → Acetoacetate + Fumarate + H+ in the cytosol. Fumarylacetoacetase (EC 3.7.1.2), no gene assigned.

Genes: WP_056424109.1, WP_056424107.1, WP_056426882.1, WP_056426959.1, WP_056428785.1

Subsystem: Tyrosine metabolism